AGORA2 Bacillus cereus BAG1O 3: Phenylalanine metabolism
Organism: Bacillus cereus BAG1O 3
17 reactions and 39 genes.

reaction | equation | compartment | EC | gene rule | PMID
DDPA: 3-deoxy-D-arabino-heptulosonate 7-phosphate synthetase | D-Erythrose 4-phosphate + H2O + Phosphoenolpyruvate → 2-Dehydro-3-deoxy-D-arabino-heptonate 7-phosphate + phosphate | cytosol | 4.1.2.15 | unknown gene and (ICA_RS01105 or ICA_RS09455 or ICA_RS01110) and unknown gene | -
DHQS: 3-dehydroquinate synthase | 2-Dehydro-3-deoxy-D-arabino-heptonate 7-phosphate → 3-Dehydroquinate + phosphate | cytosol | 4.2.3.4 | WP_016513092.1 or ICA_RS16740 | -
DHQTi: 3-dehydroquinate dehydratase, irreversible | 3-Dehydroquinate → 3-Dehydroshikimate + H2O | cytosol | 4.2.1.10 | ICA_RS03420 or WP_000735140.1 | -
DHSKDH: 3-Dehydroshikimate hydro-lyase | 3-Dehydroshikimate → Protocatechuate + H2O | cytosol | 4.2.1.118 | WP_016512988.1 | -
SHK3Dr: shikimate dehydrogenase | 3-Dehydroshikimate + H+ + NADPH ⇌ NADP+ + Shikimate | cytosol | 1.1.1.25 | ICA_RS02755 or WP_016512314.1 | -
SHKK: shikimate kinase | ATP + Shikimate → ADP + H+ + Shikimate 5-phosphate | cytosol | 2.7.1.71 | 1053169.3.655_1.peg | -
PSCVT: 3-phosphoshikimate 1-carboxyvinyltransferase | Phosphoenolpyruvate + Shikimate 5-phosphate ⇌ 5-O-(1-Carboxyvinyl)-3-phosphoshikimate + phosphate | cytosol | 2.5.1.19 | 1053169.3.1940.peg | -
CHORS: chorismate synthase | 5-O-(1-Carboxyvinyl)-3-phosphoshikimate → chorismate + phosphate | cytosol | 4.2.3.5 | 1053169.3.1937_9.peg or 1053169.3.3454_9.peg | -
CHORM: chorismate mutase | chorismate → Prephenate | cytosol | 5.4.99.5 | 1053169.3.1936_10.peg or 1053169.3.215_10.peg or 1053169.3.216_10.peg or 1053169.3.217_10.peg or 1053169.3.218_10.peg | -
LARGNAT: L-arogenate:2-oxoglutarate aminotransferase | L-Arogenate + Oxaloacetate ⇌ L-aspartate + Prephenate | cytosol | 2.6.1.57 | 1053169.3.1176_21.peg or 1053169.3.1848_21.peg or 1053169.3.1938_17_20.peg or 1053169.3.1938_17_20.peg or 1053169.3.2153_21.peg or 1053169.3.2226_21.peg or 1053169.3.2351_21.peg or 1053169.3.2379_21.peg or 1053169.3.3022_21.peg or 1053169.3.3425_16_21.peg or 1053169.3.3425_16_21.peg or 1053169.3.3452_17_20.peg or 1053169.3.3452_17_20.peg | -
PPNDH: prephenate dehydratase | H+ + Prephenate → CO2 + H2O + keto-phenylpyruvate | cytosol | 4.2.1.51 | 1053169.3.455_13.peg | -
PHEAT: D-Phenylalanine:2-oxoglutarate aminotransferase | 2-Oxoglutarate + D-Phenylalanine ⇌ D-Glutamate + keto-phenylpyruvate | cytosol | - | WP_000648384.1 or WP_016513239.1 | -
PHETA1: Phenylalanine Transaminase | 2-Oxoglutarate + L-phenylalanine ⇌ L-glutamate + keto-phenylpyruvate | cytosol | 2.6.1.1, 2.6.1.42, 2.6.1.5, 2.6.1.57, 2.6.1.58, 2.6.1.9 | 1053169.3.1176_21.peg or 1053169.3.1848_21.peg or 1053169.3.1938_17_20.peg or 1053169.3.1938_17_20.peg or 1053169.3.2153_21.peg or 1053169.3.2226_21.peg or 1053169.3.2351_21.peg or 1053169.3.2379_21.peg or 1053169.3.3022_21.peg or 1053169.3.3425_16_21.peg or 1053169.3.3425_16_21.peg or 1053169.3.3452_17_20.peg or 1053169.3.3452_17_20.peg | -
PPOR: Phenylpyruvate:Oxygen Oxidoreductase (Hydroxylating, Decarboxylating) | O2 + keto-phenylpyruvate → 2-Hydroxyphenylacetate + CO2 | cytosol | 1.13.11.27 | (WP_000810920.1 or ICA_RS23785) or (WP_000810920.1 or ICA_RS23785) | -
DHLPHEOR: 3,4-dihydroxy-L-phenylalanine:oxygen oxidoreductase (deaminating) | 2 L-dopa ⇌ 2 3-(4-hydroxyphenyl)pyruvate + 2 Ammonium | cytosol | - | WP_016513114.1 | -
HMR_6802 | N-methyltyraminium + S-Adenosyl-L-methionine → Hordenine + S-Adenosyl-L-homocysteine + H+ | cytosol | 2.1.1.- | WP_000444386.1 or ICA_RS18195 | -
PhAL: L-Phenylalanine ammonia-lyase | L-phenylalanine ⇌ trans-Cinnamate + Ammonium | cytosol | - | WP_000631871.1 or ICA_RS06270 | -

Genes: 1053169.3.1936_10.peg, 1053169.3.215_10.peg, 1053169.3.216_10.peg, 1053169.3.217_10.peg, 1053169.3.218_10.peg, 1053169.3.1937_9.peg, 1053169.3.3454_9.peg, ICA_RS01105, ICA_RS09455, ICA_RS01110, WP_016513114.1, WP_016513092.1, ICA_RS16740, ICA_RS03420, WP_000735140.1, WP_016512988.1, WP_000444386.1, ICA_RS18195, 1053169.3.1176_21.peg, 1053169.3.1848_21.peg, 1053169.3.1938_17_20.peg, 1053169.3.2153_21.peg, 1053169.3.2226_21.peg, 1053169.3.2351_21.peg, 1053169.3.2379_21.peg, 1053169.3.3022_21.peg, 1053169.3.3425_16_21.peg, 1053169.3.3452_17_20.peg, WP_000648384.1, WP_016513239.1, 1053169.3.455_13.peg, WP_000810920.1, ICA_RS23785, 1053169.3.1940.peg, WP_000631871.1, ICA_RS06270, ICA_RS02755, WP_016512314.1, 1053169.3.655_1.peg